One subsystem of AGORA2 Escherichia coli PA45, a genome-scale metabolic model of Escherichia coli PA45, version 2.01: 10 reactions and 12 genes.

1. Alanine Racemase, EC 5.1.1.1
   L-alanine <-> D-alanine  (cytosol)
   Genes: 1005511.3.1773.peg or 1005511.3.5164.peg
   Rhea 20252; KEGG R00401; MetaNetX MNXR95693

2. D-alanine--D-alanine ligase (EC 6.3.2.4)
   2 D-alanine + ATP -> ADP + D-Alanyl-D-alanine + proton + hydrogenphosphate  (cytosol)
   MetaNetX MNXR614

3. D-Amino acid dehydrogenase, EC 1.4.99.1
   D-alanine + Flavin adenine dinucleotide oxidized + Water -> Flavin adenine dinucleotide reduced + Ammonium + Pyruvate  (cytosol)
   Genes: BD57_RS17205
   MetaNetX MNXR82105

4. Argininosuccinate Lyase, EC 4.3.2.1
   N(omega)-(L-Arginino)succinate <-> L-arginine + Fumarate  (cytosol)
   Genes: 1005511.3.1697_25.peg or 1005511.3.5071_26.peg
   Rhea 24023; KEGG R01086; MetaNetX MNXR95948

5. Argininosuccinate Synthase, EC 6.3.4.5
   L-aspartate + ATP + L-citrulline -> AMP + N(omega)-(L-Arginino)succinate + proton + Diphosphate  (cytosol)
   Genes: 1005511.3.4181_23.peg
   Rhea 10935; KEGG R01954; MetaNetX MNXR95949

6. Asparagine Synthase (Glutamine-Hydrolysing), EC 6.3.5.4
   L-aspartate + ATP + L-glutamine + Water -> AMP + L-asparagine + L-glutamate + proton + Diphosphate  (cytosol)
   Genes: 1005511.3.879_11.peg
   Rhea 12231; KEGG R00578; MetaNetX MNXR96059

7. L-Asparagine Amidohydrolase / Cyanoamino Acid Metabolism / Nitrogen Metabolism Ec:3.5.1.1 Ec:3.5.1.38
   L-asparagine + Water -> L-aspartate + Ammonium  (cytosol)
   Genes: 1005511.3.2475_16.peg or 1005511.3.3957_15.peg
   MetaNetX MNXR81754

8. asparagine synthetase, EC 6.3.1.1
   L-aspartate + ATP + Ammonium -> AMP + L-asparagine + proton + Diphosphate  (cytosol)
   Genes: 1005511.3.4851.peg
   MetaNetX MNXR81756

9. L-aspartase, EC 4.3.1.1
   L-aspartate -> Fumarate + Ammonium  (cytosol)
   Genes: BD57_RS00980
   Rhea 16604; KEGG R00490; MetaNetX MNXR96099

10. Aspartate Transaminase, EC 2.6.1.1
   2-Oxoglutarate + L-aspartate <-> L-glutamate + Oxaloacetate  (cytosol)
   Genes: 1005511.3.1193.peg
   Rhea 21827; KEGG R00355; MetaNetX MNXR96079

Subsystem: Alanine and aspartate metabolism